Biosynthesis of vancomycin group antibiotics - Nostoc sp. PCC 7107
KEGG pathway nos01055
Organism: Nostoc sp. PCC 7107 (Prokaryotes > Bacteria > Cyanobacteriota > Nostoc)
The steps and any description are KEGG's general ones. This genome's genes are matched to them by orthology.
Class: Metabolism > Metabolism of terpenoids and polyketides

Reactions:
dTDP-glucose => dTDP-4-oxo-6-deoxy-D-glucose. dTDP-glucose <=> dTDP-4-oxo-6-deoxy-D-glucose + H2O (R06513, EC 4.2.1.46). Catalysed by dTDP-glucose 4,6-dehydratase: Nos7107_5009.
(S)-4-Hydroxymandelate => 4-Hydroxyphenylglyoxylate. (S)-4-Hydroxymandelate + Oxygen <=> 4-Hydroxyphenylglyoxylate + Hydrogen peroxide (R06633, EC 1.1.3.46). Catalysed by 4-hydroxymandelate oxidase: Nos7107_4571.
